Model Exported from COBRA Toolbox (hongzhonglu/yeast_GEM_multi_omics_analysis): Fatty acid degradation
Organism: Saccharomyces cerevisiae S288C
30 reactions and 4 genes.

1. acetyl-CoA C-acetyltransferase (r_0103)
   2 acetyl-CoA <-> acetoacetyl-CoA + CoA  (cytoplasm)
   Genes: ERG10

2. acetyl-CoA C-acetyltransferase (r_0104)
   2 acetyl-CoA <-> acetoacetyl-CoA + CoA  (cytoplasm)
   Genes: ERG10

3. acyl-CoA oxidase (hexadecanoyl-CoA) (r_0123)
   oxygen + palmitoyl-CoA -> hexadec-2-enoyl-CoA + hydrogen peroxide  (cytoplasm)
   Genes: POX1

4. 2-enoyl-CoA hydratase (3-hydroxyhexadecanoyl-CoA) (r_2251)
   H2O + hexadec-2-enoyl-CoA -> (S)-3-hydroxypalmitoyl-CoA  (cytoplasm)
   Genes: FOX2

5. 3-hydroxyacyl-CoA dehydrogenase (3-oxohexadecanoyl-CoA) (r_2268)
   (S)-3-hydroxypalmitoyl-CoA + NAD -> 3-oxopalmitoyl-CoA + H+ + NADH  (cytoplasm)
   Genes: FOX2

6. acetyl-CoA C-acyltransferase (myristoyl-CoA) (r_0102)
   3-oxopalmitoyl-CoA + CoA -> acetyl-CoA + myristoyl-CoA  (cytoplasm)
   Genes: POT1

7. acyl-CoA oxidase (tetradecanoyl-CoA) (r_0125)
   myristoyl-CoA + oxygen -> hydrogen peroxide + trans-tetradec-2-enoyl-CoA  (cytoplasm)
   Genes: POX1

8. 2-enoyl-CoA hydratase (3-hydroxytetradecanoyl-CoA) (r_2250)
   H2O + trans-tetradec-2-enoyl-CoA -> (S)-3-hydroxytetradecanoyl-CoA  (cytoplasm)
   Genes: FOX2

9. 3-hydroxyacyl-CoA dehydrogenase (3-oxotetradecanoyl-CoA) (r_0057)
   (S)-3-hydroxytetradecanoyl-CoA + NAD -> 3-oxotetradecanoyl-CoA + H+ + NADH  (cytoplasm)
   Genes: FOX2

10. acetyl-CoA C-acyltransferase (lauroyl-CoA) (r_0105)
   3-oxotetradecanoyl-CoA + CoA -> acetyl-CoA + lauroyl-CoA  (cytoplasm)
   Genes: POT1

11. acyl-CoA oxidase (dodecanoyl-CoA) (r_0121)
   lauroyl-CoA + oxygen -> hydrogen peroxide + trans-dodec-2-enoyl-CoA  (cytoplasm)
   Genes: POX1

12. 2-enoyl-CoA hydratase (3-hydroxydodecanoyl-CoA) (r_2249)
   H2O + trans-dodec-2-enoyl-CoA -> (R)-3-hydroxylauroyl-CoA  (cytoplasm)
   Genes: FOX2

13. 3-hydroxyacyl-CoA dehydrogenase (3-oxododecanoyl-CoA) (r_2267)
   (R)-3-hydroxylauroyl-CoA + NAD -> 3-oxolauroyl-CoA + H+ + NADH  (cytoplasm)
   Genes: FOX2

14. acetyl-CoA C-acyltransferase (decanoyl-CoA) (r_0107)
   3-oxolauroyl-CoA + CoA -> acetyl-CoA + decanoyl-CoA  (cytoplasm)
   Genes: POT1

15. acyl-CoA oxidase (decanoyl-CoA) (r_0120)
   decanoyl-CoA + oxygen -> hydrogen peroxide + trans-dec-2-enoyl-CoA  (cytoplasm)
   Genes: POX1

16. 2-enoyl-CoA hydratase (3-hydroxydecanoyl-CoA) (r_2248)
   H2O + trans-dec-2-enoyl-CoA -> (R)-3-hydroxydecanoyl-CoA  (cytoplasm)
   Genes: FOX2

17. 3-hydroxyacyl-CoA dehydrogenase (3-oxodecanoyl-CoA) (r_2266)
   (R)-3-hydroxydecanoyl-CoA + NAD -> 3-oxodecanoyl-CoA + H+ + NADH  (cytoplasm)
   Genes: FOX2

18. acetyl-CoA C-acyltransferase (octanoyl-CoA) (r_0106)
   3-oxodecanoyl-CoA + CoA -> acetyl-CoA + octanoyl-CoA  (cytoplasm)
   Genes: POT1

19. acyl-CoA oxidase (octanoyl-CoA) (r_2238)
   octanoyl-CoA + oxygen -> hydrogen peroxide + trans-oct-2-enoyl-CoA  (cytoplasm)
   Genes: POX1

20. 2-enoyl-CoA hydratase (3-hydroxyoctanoyl-CoA) (r_2256)
   4 H+ + H2O + trans-oct-2-enoyl-CoA -> (R)-3-hydroxyoctanoyl-CoA  (cytoplasm)
   Genes: FOX2
   Note: MetaNetX ID curated (PR #220) | model.S(608,950) curated (PR #222)

21. 3-hydroxyacyl-CoA dehydrogenase (3-oxooctanoyl-CoA) (r_2273)
   NAD + (R)-3-hydroxyoctanoyl-CoA -> H+ + NADH + 3-oxooctanoyl-CoA  (cytoplasm)
   Genes: FOX2

22. acetyl-CoA C-acyltransferase (hexanoyl-CoA) (r_2285)
   CoA + 3-oxooctanoyl-CoA -> acetyl-CoA + hexanoyl-CoA  (cytoplasm)
   Genes: POT1

23. acyl-CoA oxidase (hexanoyl-CoA) (r_2237)
   oxygen + hexanoyl-CoA -> hydrogen peroxide + trans-hex-2-enoyl-CoA  (cytoplasm)
   Genes: POX1
   Note: MetaNetX ID curated (PR #220)

24. 2-enoyl-CoA hydratase (3-hydroxyhexanoyl-CoA) (r_2255)
   H2O + trans-hex-2-enoyl-CoA -> (R)-3-hydroxyhexanoyl-CoA  (cytoplasm)
   Genes: FOX2

25. 3-hydroxyacyl-CoA dehydrogenase (3-oxohexanoyl-CoA) (r_2272)
   NAD + (R)-3-hydroxyhexanoyl-CoA -> H+ + NADH + 3-oxohexanoyl-CoA  (cytoplasm)
   Genes: FOX2

26. acetyl-CoA C-acyltransferase (butanoyl-CoA) (r_2284)
   CoA + 3-oxohexanoyl-CoA -> acetyl-CoA + butanoyl-CoA  (cytoplasm)
   Genes: POT1

27. acyl-CoA oxidase (butanoyl-CoA) (r_2236)
   oxygen + butanoyl-CoA -> hydrogen peroxide + but-2-enoyl-CoA  (cytoplasm)
   Genes: POX1
   Note: MetaNetX ID curated (PR #220)

28. 2-enoyl-CoA hydratase (3-hydroxybutanoyl-CoA) (r_2254)
   H2O + but-2-enoyl-CoA -> 4 H+ + (R)-3-hydroxybutanoyl-CoA  (cytoplasm)
   Genes: FOX2
   Note: model.S(608,948) curated (PR #222)

29. 3-hydroxyacyl-CoA dehydrogenase (3-oxobutanoyl-CoA) (r_2271)
   NAD + (R)-3-hydroxybutanoyl-CoA -> H+ + NADH + acetoacetyl-CoA  (cytoplasm)
   Genes: FOX2

30. acetyl-CoA C-acyltransferase (acetyl-CoA) (r_2283)
   CoA + acetoacetyl-CoA -> 2 acetyl-CoA  (cytoplasm)
   Genes: POT1

Genes: FOX2, POT1, ERG10, POX1